One subsystem of Mycobacterium_fortuitum_subsp_fortuitum_DSM_46621 (opencobra/cobratoolbox), a genome-scale metabolic model of Mycolicibacterium fortuitum: 7 reactions and 8 genes.

reaction | equation | compartment | EC | gene rule | PMID
L-arabinitol:NADP oxidoreductase | NADP+ + L-arabinitol <=> H+ + NADPH + L-arabinose | cytosol | - | g.25575.CDS.1099 | -
L-arabinose isomerase | L-arabinose <=> L-Ribulose | cytosol | 5.3.1.4, 5.3.1.5 | g.25575.CDS.1764 | -
ATP:D-ribulose-5-phosphate 1-phosphotransferase | ATP + D-ribulose 5-phosphate(2-) <=> H+ + ADP + D-Ribulose 1,5-bisphosphate | cytosol | - | g.25575.CDS.4558 | -
L-ribulose-5-phosphate 3-epimerase | L-Ribulose 5-phosphate <=> L-Xylulose 5-phosphate | cytosol | - | 1214102.3.peg.1024 | -
Rhamnulose-1-phosphate aldolase (xylulose-1-phosphate) | L-Xylulose 1-phosphate => glycolaldehyde + Dihydroxyacetone phosphate | cytosol | - | g.25575.CDS.236 | -
UDPglucoseNAD+ oxidoreductase | H2O + 2 NAD+ + UDPglucose <=> 2 NADH + 3 H+ + UDP-D-glucuronate | cytosol | - | g.25575.CDS.432 or g.25575.CDS.3099 | -
xylose isomerase | aldehydo-D-xylose <=> D-xylulose | cytosol | 5.3.1.5 | g.25575.CDS.5557 | -

Genes: g.25575.CDS.1099, g.25575.CDS.1764, g.25575.CDS.4558, 1214102.3.peg.1024, g.25575.CDS.236, g.25575.CDS.432, g.25575.CDS.3099, g.25575.CDS.5557

Subsystem: Pentose and glucuronate interconversions